Cardiolipin Biosynthesis CL(22:5(4Z,7Z,10Z,13Z,16Z)/20:4(5Z,8Z,11Z,14Z)/22:5(7Z,10Z,13Z,16Z,19Z)/18:1(9Z)) (SMP0029963, PW030840)

Organism: Homo sapiens
Category: Metabolic

Reactions and transport
1. NADH + Dihydroxyacetone phosphate + Hydrogen Ion => NAD + Glycerol 3-phosphate; catalyst: Glycerol-3-phosphate dehydrogenase [NAD(+)], cytoplasmic (GPD1)
2. Osbondoyl-CoA + Glycerol 3-phosphate => Coenzyme A + LPA(22:5(4Z,7Z,10Z,13Z,16Z)/0:0); catalyst: Glycerol-3-phosphate acyltransferase 1, mitochondrial (GPAM)
3. Arachidonyl-CoA + LPA(22:5(4Z,7Z,10Z,13Z,16Z)/0:0) => Coenzyme A + PA(22:5(4Z,7Z,10Z,13Z,16Z)/20:4(5Z,8Z,11Z,14Z)); catalyst: 1-acyl-sn-glycerol-3-phosphate acyltransferase epsilon (AGPAT5)
4. Cytidine triphosphate + PA(22:5(4Z,7Z,10Z,13Z,16Z)/20:4(5Z,8Z,11Z,14Z)) => CDP-DG(22:5(4Z,7Z,10Z,13Z,16Z)/20:4(5Z,8Z,11Z,14Z)) + Pyrophosphate; catalyst: Phosphatidate cytidylyltransferase 2 (CDS2); EC 2.7.7.41
5. CDP-DG(22:5(4Z,7Z,10Z,13Z,16Z)/20:4(5Z,8Z,11Z,14Z)) + Glycerol 3-phosphate => Cytidine monophosphate + PGP(22:5(4Z,7Z,10Z,13Z,16Z)/20:4(5Z,8Z,11Z,14Z)); catalyst: CDP-diacylglycerol--glycerol-3-phosphate 3-phosphatidyltransferase, mitochondrial (PGS1); EC 2.7.8.5
6. Water + PGP(22:5(4Z,7Z,10Z,13Z,16Z)/20:4(5Z,8Z,11Z,14Z)) => PG(22:5(4Z,7Z,10Z,13Z,16Z)/20:4(5Z,8Z,11Z,14Z)) + Phosphate; catalyst: Phosphatidylglycerophosphatase and protein-tyrosine phosphatase 1 (PTPMT1)
7. CDP-DG(22:5(7Z,10Z,13Z,16Z,19Z)/18:1(9Z)) + PG(22:5(4Z,7Z,10Z,13Z,16Z)/20:4(5Z,8Z,11Z,14Z)) => Cytidine monophosphate + CL(22:5(4Z,7Z,10Z,13Z,16Z)/20:4(5Z,8Z,11Z,14Z)/22:5(7Z,10Z,13Z,16Z,19Z)/18:1(9Z)); catalyst: Cardiolipin synthase (CRLS1)

Linked pathways
Glycolysis via Dihydroxyacetone phosphate

Proteins
Phosphatidate cytidylyltransferase 2 (CDS2, O95674); Cardiolipin synthase (CRLS1, Q9UJA2); CDP-diacylglycerol--glycerol-3-phosphate 3-phosphatidyltransferase, mitochondrial (PGS1, Q32NB8); Glycerol-3-phosphate acyltransferase 1, mitochondrial (GPAM, Q9HCL2); Glycerol-3-phosphate dehydrogenase [NAD(+)], cytoplasmic (GPD1, P21695); Phosphatidylglycerophosphatase and protein-tyrosine phosphatase 1 (PTPMT1, Q8WUK0); 1-acyl-sn-glycerol-3-phosphate acyltransferase epsilon (AGPAT5, Q9NUQ2)

Metabolites
Arachidonyl-CoA; CDP-DG(22:5(4Z,7Z,10Z,13Z,16Z)/20:4(5Z,8Z,11Z,14Z)); CDP-DG(22:5(7Z,10Z,13Z,16Z,19Z)/18:1(9Z)); CL(22:5(4Z,7Z,10Z,13Z,16Z)/20:4(5Z,8Z,11Z,14Z)/22:5(7Z,10Z,13Z,16Z,19Z)/18:1(9Z)); Coenzyme A; Cytidine monophosphate; Cytidine triphosphate; Dihydroxyacetone phosphate; Glycerol 3-phosphate; Hydrogen Ion; LPA(22:5(4Z,7Z,10Z,13Z,16Z)/0:0); NAD; NADH; Osbondoyl-CoA; PA(22:5(4Z,7Z,10Z,13Z,16Z)/20:4(5Z,8Z,11Z,14Z)); PG(22:5(4Z,7Z,10Z,13Z,16Z)/20:4(5Z,8Z,11Z,14Z)); PGP(22:5(4Z,7Z,10Z,13Z,16Z)/20:4(5Z,8Z,11Z,14Z)); Phosphate; Pyrophosphate; Water

Summary
Cardiolipin (CL) is an important component of the inner mitochondrial membrane where it constitutes about 20% of the total lipid composition. It is essential for the optimal function of numerous enzymes that are involved in mitochondrial energy metabolism. (Wikipedia) Cardiolipin biosynthesis occurs mainly in the mitochondria, but there also exists an alternative synthesis route for CDP-diacylglycerol that takes place in the endoplasmic reticulum. This second route may supplement this pathway. All membrane-localized enzymes are coloured dark green in the image. First, dihydroxyacetone phosphate (or glycerone phosphate) from glycolysis is used by the cytosolic enzyme glycerol-3-phosphate dehydrogenase [NAD(+)] to synthesize sn-glycerol 3-phosphate. Second, the mitochondrial outer membrane enzyme glycerol-3-phosphate acyltransferase esterifies an acyl-group to the sn-1 position of sn-glycerol 3-phosphate to form 1-acyl-sn-glycerol 3-phosphate (lysophosphatidic acid or LPA). Third, the enzyme 1-acyl-sn-glycerol-3-phosphate acyltransferase converts LPA into phosphatidic acid (PA or 1,2-diacyl-sn-glycerol 3-phosphate) by esterifying an acyl-group to the sn-2 position of the glycerol backbone. PA is then transferred to the inner mitochondrial membrane to continue cardiolipin synthesis. Fourth, magnesium-dependent phosphatidate cytidylyltransferase catalyzes the conversion of PA into CDP-diacylglycerol. Fifth, CDP-diacylglycerol--glycerol-3-phosphate 3-phosphatidyltransferase synthesizes phosphatidylglycerophosphate (PGP). Sixth, phosphatidylglycerophosphatase and protein-tyrosine phosphatase dephosphorylates PGP to form phosphatidylglycerol (PG). Last, cardiolipin synthase catalyzes the synthesis of cardiolipin by transferring a phosphatidyl group from a second CDP-diacylglycerol to PG. It requires a divalent metal cation cofactor.

References
PMID 16678169, PMID 21173190, PMID 22409430, PMID 18238778, PMID 16460752, PMID 24549054, PMID 7772607, PMID 14702039, PMID 17974005